Generated by homology with MetaCyc database (JunGeng/Microbiota-D3): L-isoleucine biosynthesis III
Organism: Pseudoflavonifractor capillosus ATCC 29799
3 reactions and 4 genes.

1. (S)-2-aceto-2-hydroxybutanoate synthase;acetohydroxybutanoate synthase;pyruvate:2-oxobutanoate acetaldehydetransferase (decarboxylating) (ACETOOHBUTSYN-RXN), EC 2.2.1.6
   2-oxobutanoate + H+ + pyruvate → (S)-2-aceto-2-hydroxybutanoate + CO2  (system)
   Genes: WP_006570708.1 or WP_006570709.1

2. (R)-2,3-dihydroxy-3-methylpentanoate isomeroreductase;(R)-2,3-dihydroxy-3-methylpentanoate:NADP+ oxidoreductase (isomerizing) (ACETOOHBUTREDUCTOISOM-RXN), EC 1.1.1.86
   (S)-2-aceto-2-hydroxybutanoate + NADPH + H+ → (R)-2,3-dihydroxy-3-methylpentanoate + NADP+  (system)
   Genes: WP_006570707.1

3. 2,3-dihydroxy-3-methylvalerate hydro-lyase;(R)-2,3-dihydroxy-3-methylpentanoate dehydratase;dihydroxy-acid dehydratase (DIHYDROXYMETVALDEHYDRAT-RXN), EC 4.2.1.9
   (R)-2,3-dihydroxy-3-methylpentanoate → (S)-3-methyl-2-oxopentanoate + H2O  (system)
   Genes: WP_040645949.1

Genes: WP_040645949.1, WP_006570708.1, WP_006570709.1, WP_006570707.1